Cardiolipin Biosynthesis CL(10:0/13:0/i-16:0/i-22:0) (SMP0599208)

Organism: Rattus norvegicus
Category: Metabolite Pathway / Metabolic
Propagated by homology from SMP0177347

Summary
Cardiolipin (CL) is an important component of the inner mitochondrial membrane where it constitutes about 20% of the total lipid composition. It is essential for the optimal function of numerous enzymes that are involved in mitochondrial energy metabolism (Wikipedia). Cardiolipin biosynthesis occurs mainly in the mitochondria, but there also exists an alternative synthesis route for CDP-diacylglycerol that takes place in the endoplasmic reticulum. This second route may supplement this pathway. All membrane-localized enzymes are coloured dark green in the image. First, dihydroxyacetone phosphate (or glycerone phosphate) from glycolysis is used by the cytosolic enzyme glycerol-3-phosphate dehydrogenase [NAD(+)] to synthesize sn-glycerol 3-phosphate. Second, the mitochondrial outer membrane enzyme glycerol-3-phosphate acyltransferase esterifies an acyl-group to the sn-1 position of sn-glycerol 3-phosphate to form 1-acyl-sn-glycerol 3-phosphate (lysophosphatidic acid or LPA). Third, the enzyme 1-acyl-sn-glycerol-3-phosphate acyltransferase converts LPA into phosphatidic acid (PA or 1,2-diacyl-sn-glycerol 3-phosphate) by esterifying an acyl-group to the sn-2 position of the glycerol backbone. PA is then transferred to the inner mitochondrial membrane to continue cardiolipin synthesis. Fourth, magnesium-dependent phosphatidate cytidylyltransferase catalyzes the conversion of PA into CDP-diacylglycerol. Fifth, CDP-diacylglycerol--glycerol-3-phosphate 3-phosphatidyltransferase synthesizes phosphatidylglycerophosphate (PGP). Sixth, phosphatidylglycerophosphatase and protein-tyrosine phosphatase dephosphorylates PGP to form phosphatidylglycerol (PG). Last, cardiolipin synthase catalyzes the synthesis of cardiolipin by transferring a phosphatidyl group from a second CDP-diacylglycerol to PG. It requires a divalent metal cation cofactor.

References
PMID 15057822, PMID 22673903, PMID 15489334, PMID 15632090